Cardiolipin Biosynthesis CL(20:4(5Z,8Z,11Z,14Z)/22:6(4Z,7Z,10Z,13Z,16Z,19Z)/20:5(5Z,8Z,11Z,14Z,17Z)/22:5(7Z,10Z,13Z,16Z,19Z)) (SMP0287302)

Organism: Homo sapiens
Category: Metabolite Pathway / Metabolic

Description:
Cardiolipin (CL) is an important component of the inner mitochondrial membrane where it constitutes about 20% of the total lipid composition. It is essential for the optimal function of numerous enzymes that are involved in mitochondrial energy metabolism (Wikipedia). Cardiolipin biosynthesis occurs mainly in the mitochondria, but there also exists an alternative synthesis route for CDP-diacylglycerol that takes place in the endoplasmic reticulum. This second route may supplement this pathway. All membrane-localized enzymes are coloured dark green in the image. First, dihydroxyacetone phosphate (or glycerone phosphate) from glycolysis is used by the cytosolic enzyme glycerol-3-phosphate dehydrogenase [NAD(+)] to synthesize sn-glycerol 3-phosphate. Second, the mitochondrial outer membrane enzyme glycerol-3-phosphate acyltransferase esterifies an acyl-group to the sn-1 position of sn-glycerol 3-phosphate to form 1-acyl-sn-glycerol 3-phosphate (lysophosphatidic acid or LPA). Third, the enzyme 1-acyl-sn-glycerol-3-phosphate acyltransferase converts LPA into phosphatidic acid (PA or 1,2-diacyl-sn-glycerol 3-phosphate) by esterifying an acyl-group to the sn-2 position of the glycerol backbone. PA is then transferred to the inner mitochondrial membrane to continue cardiolipin synthesis. Fourth, magnesium-dependent phosphatidate cytidylyltransferase catalyzes the conversion of PA into CDP-diacylglycerol. Fifth, CDP-diacylglycerol--glycerol-3-phosphate 3-phosphatidyltransferase synthesizes phosphatidylglycerophosphate (PGP). Sixth, phosphatidylglycerophosphatase and protein-tyrosine phosphatase dephosphorylates PGP to form phosphatidylglycerol (PG). Last, cardiolipin synthase catalyzes the synthesis of cardiolipin by transferring a phosphatidyl group from a second CDP-diacylglycerol to PG. It requires a divalent metal cation cofactor.

Reactions among these elements:
1. Dihydroxyacetone phosphate + NADH => Glycerol 3-phosphate + NAD; catalyst: Glycerol-3-phosphate dehydrogenase [NAD(+)], cytoplasmic (GPD1)
2. Arachidonyl-CoA + Glycerol 3-phosphate => Coenzyme A + LysoPA(20:4(5Z,8Z,11Z,14Z)/0:0); catalyst: Glycerol-3-phosphate acyltransferase (GPAM)
3. LysoPA(20:4(5Z,8Z,11Z,14Z)/0:0) + Docosahexaenoyl-CoA => PA(20:4(5Z,8Z,11Z,14Z)/22:6(4Z,7Z,10Z,13Z,16Z,19Z)) + Coenzyme A; catalyst: 1-Acyl-sn-glycerol-3-phosphate acyltransferase epsilon (AGPAT5)
4. Cytidine triphosphate + PA(20:4(5Z,8Z,11Z,14Z)/22:6(4Z,7Z,10Z,13Z,16Z,19Z)) => Pyrophosphate + CDP-DG(20:4(5Z,8Z,11Z,14Z)/22:6(4Z,7Z,10Z,13Z,16Z,19Z)); catalyst: Phosphatidate cytidylyltransferase 2 (CDS2)
5. CDP-DG(20:4(5Z,8Z,11Z,14Z)/22:6(4Z,7Z,10Z,13Z,16Z,19Z)) + Glycerol 3-phosphate => PGP(20:4(5Z,8Z,11Z,14Z)/22:6(4Z,7Z,10Z,13Z,16Z,19Z)) + Cytidine monophosphate; catalyst: CDP-diacylglycerol--glycerol-3-phosphate 3-phosphatidyltransferase, mitochondrial (PGS1)

Proteins:
Glycerol-3-phosphate dehydrogenase [NAD(+)], cytoplasmic (GPD1, P21695); 1-Acyl-sn-glycerol-3-phosphate acyltransferase epsilon (AGPAT5, Q9NUQ2); Phosphatidate cytidylyltransferase 2 (CDS2, O95674); CDP-diacylglycerol--glycerol-3-phosphate 3-phosphatidyltransferase, mitochondrial (PGS1, Q32NB8); Phosphatidylglycerophosphatase and protein-tyrosine phosphatase 1 (PTPMT1, Q8WUK0); Cardiolipin synthase (CRLS1, Q9UJA2); Glycerol-3-phosphate acyltransferase

Genes in the diagram:
GPAM

Metabolites:
Arachidonyl-CoA; CDP-DG(20:4(5Z,8Z,11Z,14Z)/22:6(4Z,7Z,10Z,13Z,16Z,19Z)); Coenzyme A; Cytidine monophosphate; Cytidine triphosphate; Dihydroxyacetone phosphate; Docosahexaenoyl-CoA; Glycerol 3-phosphate; Hydrogen Ion; LysoPA(20:4(5Z,8Z,11Z,14Z)/0:0); NAD; NADH; PA(20:4(5Z,8Z,11Z,14Z)/22:6(4Z,7Z,10Z,13Z,16Z,19Z)); PG(16:0/16:0); PGP(20:4(5Z,8Z,11Z,14Z)/22:6(4Z,7Z,10Z,13Z,16Z,19Z)); Phosphate; Pyrophosphate; Water

References:
PMID 16678169, PMID 21173190, PMID 22409430, PMID 18238778, PMID 16460752, PMID 24549054, PMID 7772607, PMID 14702039, PMID 17974005